Metabolic pathways - Clostridium gelidum (part 3 of 7)
KEGG pathway cgel01100
Organism: Clostridium gelidum (Prokaryotes > Bacteria > Clostridia > Clostridium)
Projected from a reference pathway through KEGG orthologs, so not all of it need apply to this organism.

## Tetrahydrofolate biosynthesis, GTP => THF (module M00126, partly present)
10. From the product of step 8: 6-Hydroxymethyl-7,8-dihydropterin diphosphate <=> Dihydropteroate. 6-Hydroxymethyl-7,8-dihydropterin diphosphate + 4-Aminobenzoate <=> Diphosphate + Dihydropteroate (R03067, EC 2.5.1.15). Catalysed by dihydropteroate synthase: sul.
11. Dihydropteroate <=> Dihydrofolate. ATP + Dihydropteroate + L-Glutamate <=> ADP + Orthophosphate + Dihydrofolate (R02237, EC 6.3.2.12, 6.3.2.17). Catalysed by dihydrofolate synthase / folylpolyglutamate synthase: folC (psyc5s11_20810).
12. Dihydrofolate <=> Tetrahydrofolate. Tetrahydrofolate + NAD+ <=> Dihydrofolate + NADH + H+ (R00936, EC 1.5.1.3). Catalysed by dihydrofolate reductase: folA_2 (psyc5s11_52950). Alternatively: Tetrahydrofolate + NADP+ <=> Dihydrofolate + NADPH + H+ (R00939, EC 1.5.1.3). Catalysed by dihydrofolate reductase: folA_2.

## Cobalamin biosynthesis, anaerobic, uroporphyrinogen III => sirohydrochlorin => cobyrinate a,c-diamide (module M00924, partly present)
1. Uroporphyrinogen III <=> Precorrin 2. 2 S-Adenosyl-L-methionine + Uroporphyrinogen III <=> 2 S-Adenosyl-L-homocysteine + Precorrin 2 (R03194, EC 2.1.1.107). Catalysed by uroporphyrinogen III methyltransferase / synthase: hemD (psyc5s11_37470).
2. Precorrin 2 <=> Sirohydrochlorin. Reaction R03947. No gene is listed for this step.
3. Sirohydrochlorin <=> Cobalt-sirohydrochlorin. Sirohydrochlorin + Cobalt ion <=> Cobalt-sirohydrochlorin + 2 H+ (R05807, EC 4.99.1.3). Catalysed by sirohydrochlorin cobaltochelatase: cbiK (psyc5s11_38610).
4. Cobalt-sirohydrochlorin <=> Cobalt-factor III. Cobalt-sirohydrochlorin + S-Adenosyl-L-methionine <=> Cobalt-factor III + S-Adenosyl-L-homocysteine (R05808, EC 2.1.1.151). Catalysed by precorrin-2/cobalt-factor-2 C20-methyltransferase: cobI_cbiL (psyc5s11_38520).
5. Cobalt-factor III <=> Cobalt-precorrin 4. S-Adenosyl-L-methionine + Cobalt-factor III + Reduced acceptor <=> S-Adenosyl-L-homocysteine + Cobalt-precorrin 4 + Acceptor (R11580, EC 2.1.1.272). Catalysed by precorrin-3B C17-methyltransferase / cobalt-factor III methyltransferase: cbiH (psyc5s11_37870).
6. Cobalt-precorrin 4 <=> Cobalt-precorrin 5A. Cobalt-precorrin 4 + S-Adenosyl-L-methionine <=> Cobalt-precorrin 5A + S-Adenosyl-L-homocysteine (R05810, EC 2.1.1.271). Catalysed by precorrin-4/cobalt-precorrin-4 C11-methyltransferase: cbiF_cobM (psyc5s11_38510).
7. Cobalt-precorrin 5A <=> Cobalt-precorrin 5B. Cobalt-precorrin 5A + H2O <=> Cobalt-precorrin 5B + Acetaldehyde (R07772, EC 3.7.1.12). Catalysed by cobalt-precorrin 5A hydrolase: cbiG (psyc5s11_38500).
8. Cobalt-precorrin 5B <=> Cobalt-precorrin 6. Cobalt-precorrin 5B + S-Adenosyl-L-methionine <=> Cobalt-precorrin 6 + S-Adenosyl-L-homocysteine (R07773, EC 2.1.1.195). Catalysed by cobalt-precorrin-5B (C1)-methyltransferase: cbiD (psyc5s11_38550).
9. Cobalt-precorrin 6 <=> Cobalt-dihydro-precorrin 6. Cobalt-precorrin 6 + NADH + H+ <=> Cobalt-dihydro-precorrin 6 + NAD+ (R05812, EC 1.3.1.106). Catalysed by precorrin-6A/cobalt-precorrin-6A reductase: cbiJ (psyc5s11_37860).
10. Cobalt-dihydro-precorrin 6 <=> Cobalt-precorrin 7. Cobalt-dihydro-precorrin 6 + S-Adenosyl-L-methionine <=> Cobalt-precorrin 7 + S-Adenosyl-L-homocysteine + CO2 (R07774, EC 2.1.1.196). Catalysed by cobalt-precorrin-6B (C15)-methyltransferase: cbiT (psyc5s11_38530).
11. Cobalt-precorrin 7 <=> Cobalt-precorrin 8. Cobalt-precorrin 7 + S-Adenosyl-L-methionine <=> Cobalt-precorrin 8 + S-Adenosyl-L-homocysteine (R07775, EC 2.1.1.289). Catalysed by cobalt-precorrin-7 (C5)-methyltransferase: cbiE (psyc5s11_38540).
12. Cobalt-precorrin 8 <=> Cobyrinate (R05814, EC 5.4.99.60). Catalysed by precorrin-8X/cobalt-precorrin-8 methylmutase: cbiC (psyc5s11_38590).
13. Cobyrinate <=> Cob(II)yrinate a,c diamide. Cobyrinate + 2 L-Glutamine + 2 ATP + 2 H2O <=> Cob(II)yrinate a,c diamide + 2 L-Glutamate + 2 ADP + 2 Orthophosphate (R05815, EC 6.3.5.11). Catalysed by cobyrinic acid a,c-diamide synthase: cobB (psyc5s11_38600).

## Reductive pentose phosphate cycle (Calvin cycle) (module M00165, partly present)
1. CO2 + D-Ribulose 1,5-bisphosphate <=> 3-Phospho-D-glycerate. Reaction R00024. No gene is listed for this step.
2. 3-Phospho-D-glycerate <=> 3-Phospho-D-glyceroyl phosphate. Reaction R01512 (pgk), as in step 7 of module M00001.
3. 3-Phospho-D-glyceroyl phosphate <=> D-Glyceraldehyde 3-phosphate. Reaction R01061 (gapA), as in step 6 of module M00001.
4. D-Glyceraldehyde 3-phosphate <=> Glycerone phosphate. Reaction R01015 (tpiA), as in step 5 of module M00001.
5. D-Glyceraldehyde 3-phosphate + Glycerone phosphate <=> D-Fructose 1,6-bisphosphate. Reaction R01068 (fda, fba, psyc5s11_24430), as in step 4 of module M00001.
6. D-Fructose 1,6-bisphosphate <=> D-Fructose 6-phosphate. D-Fructose 1,6-bisphosphate + H2O <=> D-Fructose 6-phosphate + Orthophosphate (R00762, EC 3.1.3.11). Catalysed by fructose-1,6-bisphosphatase III: fbp (psyc5s11_10150).
7. D-Fructose 6-phosphate + D-Glyceraldehyde 3-phosphate <=> D-Erythrose 4-phosphate + D-Xylulose 5-phosphate. Reaction R01067 (psyc5s11_00670, tkt_1, psyc5s11_02740, tkt_2, psyc5s11_03740, psyc5s11_39900, psyc5s11_48580, psyc5s11_51530, psyc5s11_52050, tkt_3), as in step 1 of module M00007.
8. D-Erythrose 4-phosphate + Glycerone phosphate <=> Sedoheptulose 1,7-bisphosphate. Sedoheptulose 1,7-bisphosphate <=> Glycerone phosphate + D-Erythrose 4-phosphate (R01829, EC 4.1.2.13). Catalysed by fructose-bisphosphate aldolase, class I: fda; fructose-bisphosphate aldolase, class II: fba, psyc5s11_24430.
9. From the product of step 7: D-Erythrose 4-phosphate + D-Fructose 6-phosphate <=> Sedoheptulose 7-phosphate + D-Glyceraldehyde 3-phosphate. Reaction R08575 (tal1, tal_1, tal_2, tal_3, tal_4, tal_5), as in step 2 of module M00007.
10. From the product of step 8: Sedoheptulose 1,7-bisphosphate <=> Sedoheptulose 7-phosphate. Reaction R01845. No gene is listed for this step.
11. Sedoheptulose 7-phosphate + D-Glyceraldehyde 3-phosphate <=> D-Ribose 5-phosphate + D-Xylulose 5-phosphate. Reaction R01641 (psyc5s11_00670, tkt_1, psyc5s11_02740, tkt_2, psyc5s11_03740, psyc5s11_39900, psyc5s11_48580, psyc5s11_51530, psyc5s11_52050, tkt_3), as in step 3 of module M00007.
12. D-Ribose 5-phosphate <=> D-Ribulose 5-phosphate. Reaction R01056 (rpiA_1, rpiA_2, psyc5s11_05660, psyc5s11_17030), as in step 5 of module M00007.
13. From the product of step 11: D-Xylulose 5-phosphate <=> D-Ribulose 5-phosphate. Reaction R01529 (psyc5s11_41450), as in step 4 of module M00007.
14. D-Ribulose 5-phosphate <=> D-Ribulose 1,5-bisphosphate. Reaction R01523. No gene is listed for this step.

## De novo purine biosynthesis, PRPP + glutamine => IMP (module M00048, partly present)
1. 5-Phospho-alpha-D-ribose 1-diphosphate + L-Glutamine <=> 5-Phosphoribosylamine. 5-Phosphoribosylamine + Diphosphate + L-Glutamate <=> L-Glutamine + 5-Phospho-alpha-D-ribose 1-diphosphate + H2O (R01072, EC 2.4.2.14). Catalysed by amidophosphoribosyltransferase: purF (psyc5s11_43540).
2. 5-Phosphoribosylamine <=> 5'-Phosphoribosylglycinamide. ATP + 5-Phosphoribosylamine + Glycine <=> ADP + Orthophosphate + 5'-Phosphoribosylglycinamide (R04144, EC 6.3.4.13). Catalysed by phosphoribosylamine---glycine ligase: purD (psyc5s11_43500).
3. 5'-Phosphoribosylglycinamide <=> 5'-Phosphoribosyl-N-formylglycinamide. 10-Formyltetrahydrofolate + 5'-Phosphoribosylglycinamide <=> Tetrahydrofolate + 5'-Phosphoribosyl-N-formylglycinamide (R04325, EC 2.1.2.2). Catalysed by phosphoribosylglycinamide formyltransferase 1: purN (psyc5s11_43520).
4. 5'-Phosphoribosyl-N-formylglycinamide <=> 2-(Formamido)-N1-(5'-phosphoribosyl)acetamidine. ATP + 5'-Phosphoribosyl-N-formylglycinamide + L-Glutamine + H2O <=> ADP + Orthophosphate + 2-(Formamido)-N1-(5'-phosphoribosyl)acetamidine + L-Glutamate (R04463, EC 6.3.5.3). Catalysed by phosphoribosylformylglycinamidine synthase: purQ_purL (psyc5s11_43570).
5. 2-(Formamido)-N1-(5'-phosphoribosyl)acetamidine <=> Aminoimidazole ribotide. ATP + 2-(Formamido)-N1-(5'-phosphoribosyl)acetamidine <=> ADP + Orthophosphate + Aminoimidazole ribotide (R04208, EC 6.3.3.1). Catalysed by phosphoribosylformylglycinamidine cyclo-ligase: purM (psyc5s11_43530).
6. Aminoimidazole ribotide <=> 5-Carboxyamino-1-(5-phospho-D-ribosyl)imidazole. Reaction R07404. No gene is listed for this step.
7. 5-Carboxyamino-1-(5-phospho-D-ribosyl)imidazole <=> 1-(5-Phospho-D-ribosyl)-5-amino-4-imidazolecarboxylate (R07405, EC 5.4.99.18). Catalysed by 5-(carboxyamino)imidazole ribonucleotide mutase: purE (psyc5s11_43560).
8. 1-(5-Phospho-D-ribosyl)-5-amino-4-imidazolecarboxylate <=> 1-(5'-Phosphoribosyl)-5-amino-4-(N-succinocarboxamide)-imidazole. ATP + 1-(5-Phospho-D-ribosyl)-5-amino-4-imidazolecarboxylate + L-Aspartate <=> ADP + Orthophosphate + 1-(5'-Phosphoribosyl)-5-amino-4-(N-succinocarboxamide)-imidazole (R04591, EC 6.3.2.6). Catalysed by phosphoribosylaminoimidazole-succinocarboxamide synthase: purC (psyc5s11_43550).
9. 1-(5'-Phosphoribosyl)-5-amino-4-(N-succinocarboxamide)-imidazole <=> 1-(5'-Phosphoribosyl)-5-amino-4-imidazolecarboxamide. 1-(5'-Phosphoribosyl)-5-amino-4-(N-succinocarboxamide)-imidazole <=> Fumarate + 1-(5'-Phosphoribosyl)-5-amino-4-imidazolecarboxamide (R04559, EC 4.3.2.2). Catalysed by adenylosuccinate lyase: psyc5s11_40770.
10. 1-(5'-Phosphoribosyl)-5-amino-4-imidazolecarboxamide <=> 1-(5'-Phosphoribosyl)-5-formamido-4-imidazolecarboxamide. 10-Formyltetrahydrofolate + 1-(5'-Phosphoribosyl)-5-amino-4-imidazolecarboxamide <=> Tetrahydrofolate + 1-(5'-Phosphoribosyl)-5-formamido-4-imidazolecarboxamide (R04560, EC 2.1.2.3). Catalysed by phosphoribosylaminoimidazolecarboxamide formyltransferase / IMP cyclohydrolase: psyc5s11_26280, purH (psyc5s11_43510).
11. 1-(5'-Phosphoribosyl)-5-formamido-4-imidazolecarboxamide <=> IMP. IMP + H2O <=> 1-(5'-Phosphoribosyl)-5-formamido-4-imidazolecarboxamide (R01127, EC 3.5.4.10). Catalysed by phosphoribosylaminoimidazolecarboxamide formyltransferase / IMP cyclohydrolase: psyc5s11_26280, purH.

## Citrate cycle (TCA cycle, Krebs cycle) (module M00009, partly present)
1. Acetyl-CoA + Oxaloacetate <=> Citrate. Reaction R00351 (psyc5s11_10390), as in step 1 of module M00010.
2. Citrate <=> Isocitrate. Reaction R01325 (acnB), as in step 2 of module M00010. Then: Reaction R01900 (acnB), as in step 2 of module M00010. Alternatively: Reaction R01324 (acnB), as in step 2 of module M00010.
3. Isocitrate <=> 2-Oxoglutarate. Reaction R01899 (psyc5s11_13270), as in step 3 of module M00010. Then: Reaction R00268 (psyc5s11_13270), as in step 3 of module M00010. Alternatively: Reaction R00267 (psyc5s11_13270), as in step 3 of module M00010.
4. 2-Oxoglutarate + Enzyme N6-(lipoyl)lysine => [Dihydrolipoyllysine-residue succinyltransferase] S-succinyldihydrolipoyllysine. Reaction R00621 then R03316 or R01700. No gene is listed for this step.
5. [Dihydrolipoyllysine-residue succinyltransferase] S-succinyldihydrolipoyllysine => Succinyl-CoA + Enzyme N6-(dihydrolipoyl)lysine. Reaction R02570. No gene is listed for this step.
6. Enzyme N6-(dihydrolipoyl)lysine <=> Enzyme N6-(lipoyl)lysine. Reaction R07618. No gene is listed for this step.
Alternative to steps 4-5: 2-Oxoglutarate <=> Succinyl-CoA. 2 Reduced ferredoxin + Succinyl-CoA + CO2 + 2 H+ <=> 2 Oxidized ferredoxin + 2-Oxoglutarate + CoA (R01197, EC 1.2.7.11, 1.2.7.3). Catalysed by 2-oxoglutarate/2-oxoacid ferredoxin oxidoreductase subunit alpha: psyc5s11_32210; 2-oxoglutarate/2-oxoacid ferredoxin oxidoreductase subunit beta: psyc5s11_32200.
7. Succinyl-CoA <=> Succinate. Reaction R00405 or R00432 or R00727 or R10343. No gene is listed for this step.
8. Succinate <=> Fumarate. Reaction R02164. No gene is listed for this step.
9. Fumarate <=> (S)-Malate. (S)-Malate <=> Fumarate + H2O (R01082, EC 4.2.1.2). Catalysed by fumarate hydratase subunit alpha: fumA (psyc5s11_02040); fumarate hydratase subunit beta: fumA' (psyc5s11_02050).
10. (S)-Malate <=> Oxaloacetate. Reaction R00342 or R00361. No gene is listed for this step.

## Lysine biosynthesis, succinyl-DAP pathway, aspartate => lysine (module M00016, partly present)
1. L-Aspartate <=> 4-Phospho-L-aspartate. Reaction R00480 (psyc5s11_13180, psyc5s11_40870), as in step 1 of module M00017.
2. 4-Phospho-L-aspartate <=> L-Aspartate 4-semialdehyde. Reaction R02291 (asd), as in step 2 of module M00017.
3. L-Aspartate 4-semialdehyde <=> (2S,4S)-4-Hydroxy-2,3,4,5-tetrahydrodipicolinate. L-Aspartate 4-semialdehyde + Pyruvate <=> (2S,4S)-4-Hydroxy-2,3,4,5-tetrahydrodipicolinate + H2O (R10147, EC 4.3.3.7). Catalysed by 4-hydroxy-tetrahydrodipicolinate synthase: dapA4 (psyc5s11_10030), dapA (psyc5s11_21070), dapA1 (psyc5s11_51230), dapA2 (psyc5s11_54110).
4. (2S,4S)-4-Hydroxy-2,3,4,5-tetrahydrodipicolinate <=> 2,3,4,5-Tetrahydrodipicolinate. 2,3,4,5-Tetrahydrodipicolinate + NAD+ + H2O <=> (2S,4S)-4-Hydroxy-2,3,4,5-tetrahydrodipicolinate + NADH + H+ (R04198, EC 1.17.1.8). Catalysed by 4-hydroxy-tetrahydrodipicolinate reductase: psyc5s11_05320, dapB (psyc5s11_21060). Alternatively: 2,3,4,5-Tetrahydrodipicolinate + NADP+ + H2O <=> (2S,4S)-4-Hydroxy-2,3,4,5-tetrahydrodipicolinate + NADPH + H+ (R04199, EC 1.17.1.8). Catalysed by 4-hydroxy-tetrahydrodipicolinate reductase: psyc5s11_05320, dapB.
5. 2,3,4,5-Tetrahydrodipicolinate <=> N-Succinyl-2-L-amino-6-oxoheptanedioate. Succinyl-CoA + 2,3,4,5-Tetrahydrodipicolinate + H2O <=> CoA + N-Succinyl-2-L-amino-6-oxoheptanedioate (R04365, EC 2.3.1.117). Catalysed by 2,3,4,5-tetrahydropyridine-2,6-dicarboxylate N-succinyltransferase: dapH (psyc5s11_20950).
6. N-Succinyl-2-L-amino-6-oxoheptanedioate <=> N-Succinyl-LL-2,6-diaminoheptanedioate. N-Succinyl-LL-2,6-diaminoheptanedioate + 2-Oxoglutarate <=> N-Succinyl-2-L-amino-6-oxoheptanedioate + L-Glutamate (R04475, EC 2.6.1.17). Catalysed by acetylornithine/N-succinyldiaminopimelate aminotransferase: argM.
7. N-Succinyl-LL-2,6-diaminoheptanedioate <=> LL-2,6-Diaminoheptanedioate. Reaction R02734. No gene is listed for this step.
8. LL-2,6-Diaminoheptanedioate <=> meso-2,6-Diaminoheptanedioate (R02735, EC 5.1.1.7). Catalysed by diaminopimelate epimerase: dapF (psyc5s11_30680).
9. meso-2,6-Diaminoheptanedioate <=> L-Lysine. meso-2,6-Diaminoheptanedioate <=> L-Lysine + CO2 (R00451, EC 4.1.1.20). Catalysed by diaminopimelate decarboxylase: lisA (psyc5s11_51360).

## Reductive citrate cycle (Arnon-Buchanan cycle) (module M00173, partly present)
1. Acetyl-CoA <=> Pyruvate. 2 Reduced ferredoxin + Acetyl-CoA + CO2 + 2 H+ <=> 2 Oxidized ferredoxin + Pyruvate + CoA (R01196, EC 1.2.7.1, 1.2.7.11). Catalysed by 2-oxoglutarate/2-oxoacid ferredoxin oxidoreductase subunit alpha: psyc5s11_32210; 2-oxoglutarate/2-oxoacid ferredoxin oxidoreductase subunit beta: psyc5s11_32200; pyruvate-ferredoxin/flavodoxin oxidoreductase: nifJ2_1 (psyc5s11_21980), nifJ2_2 (psyc5s11_47210). Alternatively: Pyruvate + CoA + Oxidized flavodoxin <=> Acetyl-CoA + CO2 + Reduced flavodoxin (R10866, EC 1.2.8.1). Catalysed by pyruvate-ferredoxin/flavodoxin oxidoreductase: nifJ2_1, nifJ2_2.
2. Pyruvate <=> Phosphoenolpyruvate. ATP + Pyruvate + Orthophosphate <=> AMP + Phosphoenolpyruvate + Diphosphate (R00206, EC 2.7.9.1). Catalysed by pyruvate, orthophosphate dikinase: ppdK (psyc5s11_45940).
3. Phosphoenolpyruvate <=> Oxaloacetate. Reaction R00345. No gene is listed for this step.
Alternative to steps 2-3: Pyruvate <=> Oxaloacetate. ATP + Pyruvate + HCO3- <=> ADP + Orthophosphate + Oxaloacetate (R00344, EC 6.4.1.1). Catalysed by pyruvate carboxylase: psyc5s11_53100.
4. Oxaloacetate <=> (S)-Malate. Reaction R00342. No gene is listed for this step.
5. (S)-Malate <=> Fumarate. Reaction R01082 (fumA, fumA'), as in step 9 of module M00009.
6. Fumarate <=> Succinate. Reaction R02164 or R00402. No gene is listed for this step.
7. Succinate <=> Succinyl-CoA. Reaction R00405. No gene is listed for this step.
8. Succinyl-CoA <=> 2-Oxoglutarate. Reaction R01197 (psyc5s11_32210, psyc5s11_32200), as in the alternative to steps 4-5 of module M00009.
9. 2-Oxoglutarate <=> Isocitrate. Reaction R00267 (psyc5s11_13270), as in step 3 of module M00010.
10. Isocitrate <=> cis-Aconitate. Reaction R01900 (acnB), as in step 2 of module M00010.
11. cis-Aconitate <=> Citrate. Reaction R01325 (acnB), as in step 2 of module M00010.
12. Citrate <=> (3S)-Citryl-CoA. Reaction R01322. No gene is listed for this step.
13. (3S)-Citryl-CoA <=> Oxaloacetate + Acetyl-CoA. Reaction R00354. No gene is listed for this step.

## Riboflavin biosynthesis, plants and bacteria, GTP => riboflavin/FMN/FAD (module M00125, partly present)
1. GTP <=> 2,5-Diamino-6-(5-phospho-D-ribosylamino)pyrimidin-4(3H)-one. GTP + 4 H2O <=> Formate + 2,5-Diamino-6-(5-phospho-D-ribosylamino)pyrimidin-4(3H)-one + 2 Orthophosphate (R00425, EC 3.5.4.25). Catalysed by 3,4-dihydroxy 2-butanone 4-phosphate synthase / GTP cyclohydrolase II: ribBA (psyc5s11_40720).
2. 2,5-Diamino-6-(5-phospho-D-ribosylamino)pyrimidin-4(3H)-one <=> 5-Amino-6-(5'-phosphoribosylamino)uracil. 2,5-Diamino-6-(5-phospho-D-ribosylamino)pyrimidin-4(3H)-one + H2O <=> 5-Amino-6-(5'-phosphoribosylamino)uracil + Ammonia (R03459, EC 3.5.4.26). Catalysed by diaminohydroxyphosphoribosylaminopyrimidine deaminase / 5-amino-6-(5-phosphoribosylamino)uracil reductase: ribD (psyc5s11_40740).
3. 5-Amino-6-(5'-phosphoribosylamino)uracil <=> 5-Amino-6-(5'-phospho-D-ribitylamino)uracil. 5-Amino-6-(5'-phospho-D-ribitylamino)uracil + NADP+ <=> 5-Amino-6-(5'-phosphoribosylamino)uracil + NADPH + H+ (R03458, EC 1.1.1.193). Catalysed by diaminohydroxyphosphoribosylaminopyrimidine deaminase / 5-amino-6-(5-phosphoribosylamino)uracil reductase: ribD.
4. 5-Amino-6-(5'-phospho-D-ribitylamino)uracil <=> 5-Amino-6-(1-D-ribitylamino)uracil. Reaction R07280. No gene is listed for this step.
5. New starting compound: D-Ribulose 5-phosphate <=> L-3,4-Dihydroxybutan-2-one 4-phosphate. D-Ribulose 5-phosphate <=> L-3,4-Dihydroxybutan-2-one 4-phosphate + Formate (R07281, EC 4.1.99.12). Catalysed by 3,4-dihydroxy 2-butanone 4-phosphate synthase / GTP cyclohydrolase II: ribBA.
6. 5-Amino-6-(1-D-ribitylamino)uracil + L-3,4-Dihydroxybutan-2-one 4-phosphate <=> 6,7-Dimethyl-8-(D-ribityl)lumazine. 5-Amino-6-(1-D-ribitylamino)uracil + L-3,4-Dihydroxybutan-2-one 4-phosphate <=> 6,7-Dimethyl-8-(D-ribityl)lumazine + 2 H2O + Orthophosphate (R04457, EC 2.5.1.78). Catalysed by 6,7-dimethyl-8-ribityllumazine synthase: ribH (psyc5s11_40710).
7. 6,7-Dimethyl-8-(D-ribityl)lumazine <=> Riboflavin. 2 6,7-Dimethyl-8-(D-ribityl)lumazine <=> Riboflavin + 5-Amino-6-(1-D-ribitylamino)uracil (R00066, EC 2.5.1.9). Catalysed by riboflavin synthase: ribB (psyc5s11_40730).
8. Riboflavin <=> FMN. ATP + Riboflavin <=> ADP + FMN (R00549, EC 2.7.1.26). Catalysed by riboflavin kinase / FMN adenylyltransferase: psyc5s11_40920.
9. FMN <=> FAD. ATP + FMN <=> Diphosphate + FAD (R00161, EC 2.7.7.2). Catalysed by riboflavin kinase / FMN adenylyltransferase: psyc5s11_40920.

## C5 isoprenoid biosynthesis, non-mevalonate pathway (module M00096, partly present)
1. D-Glyceraldehyde 3-phosphate + Pyruvate <=> 1-Deoxy-D-xylulose 5-phosphate. Pyruvate + D-Glyceraldehyde 3-phosphate <=> 1-Deoxy-D-xylulose 5-phosphate + CO2 (R05636, EC 2.2.1.7). Catalysed by 1-deoxy-D-xylulose-5-phosphate synthase: dxs (psyc5s11_29420).
2. 1-Deoxy-D-xylulose 5-phosphate <=> 2-C-Methyl-D-erythritol 4-phosphate. 2-C-Methyl-D-erythritol 4-phosphate + NADP+ <=> 1-Deoxy-D-xylulose 5-phosphate + NADPH + H+ (R05688, EC 1.1.1.267). Catalysed by 1-deoxy-D-xylulose-5-phosphate reductoisomerase: dxr (psyc5s11_41030).
3. 2-C-Methyl-D-erythritol 4-phosphate <=> 4-(Cytidine 5'-diphospho)-2-C-methyl-D-erythritol. 2-C-Methyl-D-erythritol 4-phosphate + CTP <=> 4-(Cytidine 5'-diphospho)-2-C-methyl-D-erythritol + Diphosphate (R05633, EC 2.7.7.60). Catalysed by 2-C-methyl-D-erythritol 4-phosphate cytidylyltransferase: ispD (psyc5s11_01440).
4. 4-(Cytidine 5'-diphospho)-2-C-methyl-D-erythritol <=> 2-Phospho-4-(cytidine 5'-diphospho)-2-C-methyl-D-erythritol. 4-(Cytidine 5'-diphospho)-2-C-methyl-D-erythritol + ATP <=> 2-Phospho-4-(cytidine 5'-diphospho)-2-C-methyl-D-erythritol + ADP (R05634, EC 2.7.1.148). Catalysed by 4-diphosphocytidyl-2-C-methyl-D-erythritol kinase: ispE (psyc5s11_05520).
5. 2-Phospho-4-(cytidine 5'-diphospho)-2-C-methyl-D-erythritol <=> 2-C-Methyl-D-erythritol 2,4-cyclodiphosphate. 2-Phospho-4-(cytidine 5'-diphospho)-2-C-methyl-D-erythritol <=> 2-C-Methyl-D-erythritol 2,4-cyclodiphosphate + CMP (R05637, EC 4.6.1.12). Catalysed by 2-C-methyl-D-erythritol 2,4-cyclodiphosphate synthase: ispF (psyc5s11_03130).
6. 2-C-Methyl-D-erythritol 2,4-cyclodiphosphate <=> 1-Hydroxy-2-methyl-2-butenyl 4-diphosphate. 2-C-Methyl-D-erythritol 2,4-cyclodiphosphate + 2 Reduced ferredoxin <=> 1-Hydroxy-2-methyl-2-butenyl 4-diphosphate + H2O + 2 Oxidized ferredoxin (R08689, EC 1.17.7.1). Catalysed by (E)-4-hydroxy-3-methylbut-2-enyl-diphosphate synthase: ispG (psyc5s11_41010). Alternatively: 1-Hydroxy-2-methyl-2-butenyl 4-diphosphate + H2O + Oxidized flavodoxin <=> 2-C-Methyl-D-erythritol 2,4-cyclodiphosphate + Reduced flavodoxin (R10859, EC 1.17.7.3). Catalysed by (E)-4-hydroxy-3-methylbut-2-enyl-diphosphate synthase: ispG.
7. 1-Hydroxy-2-methyl-2-butenyl 4-diphosphate <=> Isopentenyl diphosphate. 1-Hydroxy-2-methyl-2-butenyl 4-diphosphate + 2 Reduced ferredoxin + 2 H+ <=> Isopentenyl diphosphate + 2 Oxidized ferredoxin + H2O (R05884, EC 1.17.7.4). Catalysed by 4-hydroxy-3-methylbut-2-en-1-yl diphosphate reductase: ispH (psyc5s11_26590).
8. Isopentenyl diphosphate <=> Dimethylallyl diphosphate. Reaction R01123. No gene is listed for this step.

## Thiamine biosynthesis, prokaryotes, AIR (+ DXP/tyrosine) => TMP/TPP (module M00127, partly present)
1. Sulfur-carrier protein <=> Adenylyl-[sulfur-carrier protein]. Sulfur-carrier protein + ATP <=> Adenylyl-[sulfur-carrier protein] + Diphosphate (R07459, EC 2.7.7.73). Catalysed by sulfur carrier protein ThiS adenylyltransferase: moeB (psyc5s11_15130).
2. Adenylyl-[sulfur-carrier protein] <=> Thiocarboxy-[sulfur-carrier protein]. [Enzyme]-S-sulfanylcysteine + Adenylyl-[sulfur-carrier protein] + Reduced acceptor <=> AMP + Thiocarboxy-[sulfur-carrier protein] + [Enzyme]-cysteine + Acceptor (R07461, EC 2.8.1.4). Catalysed by tRNA uracil 4-sulfurtransferase: thiI (psyc5s11_37160).
3. New starting compound: L-Tyrosine <=> Iminoglycine. L-Tyrosine + S-Adenosyl-L-methionine + Reduced acceptor <=> Iminoglycine + 4-Cresol + 5'-Deoxyadenosine + L-Methionine + Acceptor (R10246, EC 4.1.99.19). Catalysed by 2-iminoacetate synthase: thiH_1 (psyc5s11_15150), thiH_2 (psyc5s11_48500).
4. 1-Deoxy-D-xylulose 5-phosphate + Iminoglycine + Thiocarboxy-[sulfur-carrier protein] <=> 2-[(2R,5Z)-2-Carboxy-4-methylthiazol-5(2H)-ylidene]ethyl phosphate. 1-Deoxy-D-xylulose 5-phosphate + Iminoglycine + Thiocarboxy-[sulfur-carrier protein] <=> 2-[(2R,5Z)-2-Carboxy-4-methylthiazol-5(2H)-ylidene]ethyl phosphate + Sulfur-carrier protein + 2 H2O (R10247, EC 2.8.1.10). Catalysed by thiazole synthase: thiG (psyc5s11_15140).
5. 2-[(2R,5Z)-2-Carboxy-4-methylthiazol-5(2H)-ylidene]ethyl phosphate <=> 2-(2-Carboxy-4-methylthiazol-5-yl)ethyl phosphate. Reaction R09977. No gene is listed for this step.
6. New starting compound: Aminoimidazole ribotide <=> 4-Amino-2-methyl-5-(phosphooxymethyl)pyrimidine. Aminoimidazole ribotide + S-Adenosyl-L-methionine <=> 4-Amino-2-methyl-5-(phosphooxymethyl)pyrimidine + 5'-Deoxyadenosine + L-Methionine + Formate + CO (R03472, EC 4.1.99.17). Catalysed by phosphomethylpyrimidine synthase: thiC (psyc5s11_09750).
7. 4-Amino-2-methyl-5-(phosphooxymethyl)pyrimidine <=> 4-Amino-5-hydroxymethyl-2-methylpyrimidine diphosphate. Reaction R04509 (psyc5s11_09740), as in step 3 of module M00899.
8. 4-Amino-5-hydroxymethyl-2-methylpyrimidine diphosphate + 2-(2-Carboxy-4-methylthiazol-5-yl)ethyl phosphate <=> Thiamin monophosphate. 4-Amino-5-hydroxymethyl-2-methylpyrimidine diphosphate + 2-(2-Carboxy-4-methylthiazol-5-yl)ethyl phosphate <=> Thiamin monophosphate + Diphosphate + CO2 (R10712, EC 2.5.1.3). Catalysed by thiamine-phosphate pyrophosphorylase: thiE, psyc5s11_15160.
9. Thiamin monophosphate <=> Thiamin diphosphate. Reaction R00617. No gene is listed for this step.

## Cobalamin biosynthesis, aerobic, uroporphyrinogen III => precorrin 2 => cobyrinate a,c-diamide (module M00925, partly present)
1. Uroporphyrinogen III <=> Precorrin 2. Reaction R03194 (hemD), as in step 1 of module M00924.
2. Precorrin 2 <=> Precorrin 3A. S-Adenosyl-L-methionine + Precorrin 2 <=> S-Adenosyl-L-homocysteine + Precorrin 3A + H+ (R03948, EC 2.1.1.130). Catalysed by precorrin-2/cobalt-factor-2 C20-methyltransferase: cobI_cbiL.
3. Precorrin 3A <=> Precorrin 3B. Reaction R05217. No gene is listed for this step.
4. Precorrin 3B <=> Precorrin 4. S-Adenosyl-L-methionine + Precorrin 3B <=> S-Adenosyl-L-homocysteine + Precorrin 4 (R05180, EC 2.1.1.131). Catalysed by precorrin-3B C17-methyltransferase / cobalt-factor III methyltransferase: cbiH.
5. Precorrin 4 <=> Precorrin 5. S-Adenosyl-L-methionine + Precorrin 4 <=> S-Adenosyl-L-homocysteine + Precorrin 5 (R05181, EC 2.1.1.133). Catalysed by precorrin-4/cobalt-precorrin-4 C11-methyltransferase: cbiF_cobM.
6. Precorrin 5 <=> Precorrin 6X. Reaction R05219. No gene is listed for this step.
7. Precorrin 6X <=> Precorrin 6Y. Precorrin 6Y + NADP+ <=> Precorrin 6X + NADPH + H+ (R05150, EC 1.3.1.54). Catalysed by precorrin-6A/cobalt-precorrin-6A reductase: cbiJ.
8. Precorrin 6Y <=> Precorrin 8X. Reaction R05149. No gene is listed for this step.
9. Precorrin 8X <=> Hydrogenobyrinate (R05177, EC 5.4.99.61). Catalysed by precorrin-8X/cobalt-precorrin-8 methylmutase: cbiC.
10. Hydrogenobyrinate <=> Hydrogenobyrinate a,c diamide. Hydrogenobyrinate + 2 L-Glutamine + 2 ATP + 2 H2O <=> Hydrogenobyrinate a,c diamide + 2 Orthophosphate + 2 L-Glutamate + 2 ADP (R05224, EC 6.3.5.9). Catalysed by cobyrinic acid a,c-diamide synthase: cobB.
11. Hydrogenobyrinate a,c diamide <=> Cob(II)yrinate a,c diamide. Reaction R05227. No gene is listed for this step.

## Shikimate pathway, phosphoenolpyruvate + erythrose-4P => chorismate (module M00022, partly present)
1. Phosphoenolpyruvate + D-Erythrose 4-phosphate <=> 2-Dehydro-3-deoxy-D-arabino-heptonate 7-phosphate. Phosphoenolpyruvate + D-Erythrose 4-phosphate + H2O <=> 2-Dehydro-3-deoxy-D-arabino-heptonate 7-phosphate + Orthophosphate (R01826, EC 2.5.1.54). Catalysed by 3-deoxy-7-phosphoheptulonate synthase: psyc5s11_38980; 3-deoxy-7-phosphoheptulonate synthase: psyc5s11_48890.
2. 2-Dehydro-3-deoxy-D-arabino-heptonate 7-phosphate <=> 3-Dehydroquinate. 2-Dehydro-3-deoxy-D-arabino-heptonate 7-phosphate <=> 3-Dehydroquinate + Orthophosphate (R03083, EC 4.2.3.4). Catalysed by 3-dehydroquinate synthase: aroB (psyc5s11_48960).
3. 3-Dehydroquinate <=> 3-Dehydroshikimate. 3-Dehydroquinate <=> 3-Dehydroshikimate + H2O (R03084, EC 4.2.1.10). Catalysed by 3-dehydroquinate dehydratase II: aroQ (psyc5s11_48900).
4. 3-Dehydroshikimate <=> Shikimate. Reaction R02413. No gene is listed for this step.
5. Shikimate <=> Shikimate 3-phosphate. ATP + Shikimate <=> ADP + Shikimate 3-phosphate (R02412, EC 2.7.1.71). Catalysed by shikimate kinase: aroK (psyc5s11_48910).
6. Shikimate 3-phosphate <=> 5-O-(1-Carboxyvinyl)-3-phosphoshikimate. Phosphoenolpyruvate + Shikimate 3-phosphate <=> Orthophosphate + 5-O-(1-Carboxyvinyl)-3-phosphoshikimate (R03460, EC 2.5.1.19). Catalysed by 3-phosphoshikimate 1-carboxyvinyltransferase: aroA (psyc5s11_48950).
7. 5-O-(1-Carboxyvinyl)-3-phosphoshikimate <=> Chorismate. 5-O-(1-Carboxyvinyl)-3-phosphoshikimate <=> Chorismate + Orthophosphate (R01714, EC 4.2.3.5). Catalysed by chorismate synthase: aroC (psyc5s11_48940).

## Pyrimidine degradation, uracil => beta-alanine, thymine => 3-aminoisobutanoate (module M00046, partly present)
1. Uracil <=> 5,6-Dihydrouracil. 5,6-Dihydrouracil + NAD+ <=> Uracil + NADH + H+ (R00977, EC 1.3.1.1). Catalysed by dihydropyrimidine dehydrogenase (NAD+) subunit PreA: psyc5s11_35310.
2. 5,6-Dihydrouracil <=> 3-Ureidopropionate. 5,6-Dihydrouracil + H2O <=> 3-Ureidopropionate (R02269, EC 3.5.2.2). Catalysed by dihydropyrimidinase: psyc5s11_25540, psyc5s11_35320.
3. 3-Ureidopropionate <=> beta-Alanine. 3-Ureidopropionate + H2O <=> beta-Alanine + CO2 + Ammonia (R00905, EC 3.5.1.6). Catalysed by beta-ureidopropionase / N-carbamoyl-L-amino-acid hydrolase: psyc5s11_35300.
4. New starting compound: Thymine <=> (R)-5,6-Dihydrothymine. (R)-5,6-Dihydrothymine + NAD+ <=> Thymine + NADH + H+ (R11026, EC 1.3.1.1). Catalysed by dihydropyrimidine dehydrogenase (NAD+) subunit PreA: psyc5s11_35310.
